bsubtilis (hollowjellyfish0405/GEM-Analysis-gapseq-AlphaGEM-Zebrafish): coenzyme A biosynthesis III (archaea)
Organism: an organism or community that the file does not name
4 reactions and 2 genes.

1. (R)-4'-Phosphopantothenate:L-cysteine ligase, EC 6.3.2.5
   CTP + L-Cysteine + 4-phosphopantothenate → PPi + 2 H+ + CMP + (R)-4'-Phosphopantothenoyl-L-cysteine  (cytosol)
   Genes: sp_O35033_O35033

2. N-[(R)-4'-Phosphopantothenoyl]-L-cysteine carboxy-lyase, EC 4.1.1.36
   H+ + (R)-4'-Phosphopantothenoyl-L-cysteine → CO2 + Phosphopantetheine  (cytosol)
   Genes: sp_O35033_O35033

3. ATP:pantetheine-4'-phosphate adenylyltransferase, EC 2.7.7.3
   ATP + Phosphopantetheine ⇌ PPi + Dephospho-CoA  (cytosol)
   Genes: sp_O34797_O34797

4. (R)-4'-Phosphopantothenate:L-cysteine ligase, EC 6.3.2.5
   ATP + L-Cysteine + 4-phosphopantothenate → PPi + 2 H+ + AMP + (R)-4'-Phosphopantothenoyl-L-cysteine  (cytosol)
   Genes: sp_O35033_O35033

Genes: sp_O34797_O34797, sp_O35033_O35033